One subsystem of Mergem of draft translated to metanetx (mergem v1.1.0) (natJimenez/eukaryo_methods), a genome-scale metabolic model of an organism or community that the file does not name: 4 reactions and 18 genes.
The model file names no subsystems; reactions are grouped by the subsystem or pathway that their identifiers have in BiGG, VMH, KEGG or MetaCyc, so a group may be only a fragment of its pathway.

- a very-long-chain (3R)-3-hydroxyacyl-CoA → a very-long-chain trans-2,3-dehydroacyl-CoA + H2O in the cytosol. very-long-chain 3-hydroxyacyl-CoA dehydratase, encoded by gp_EGW__ZERO____TWO____ZERO____FIVE____THREE______FOUR____SIX______ONE__ or gp_EGV__NINE____SIX____FOUR____ONE____ZERO______FOUR____SIX______ONE__ or gp_EGW__ONE____ZERO____NINE____SEVEN____FOUR______FOUR____SIX______ONE__ or gp_EGV__NINE____FIVE____EIGHT____EIGHT____SEVEN______FOUR____SIX______ONE__.
- a very-long-chain trans-2,3-dehydroacyl-CoA + NADPH + H+ → a very-long-chain 2,3,4-saturated fatty acyl CoA + NADP+ in the cytosol. very-long-chain enoyl-CoA reductase, encoded by gp_EGW__ZERO____THREE____TWO____NINE____SEVEN______FOUR____SIX______ONE__ or gp_EGW__ZERO____ZERO____SIX____FIVE____EIGHT______FOUR____SIX______ONE__ or gp_EGW__ZERO____SIX____EIGHT____ONE____ZERO______FOUR____SIX______ONE__ or gp_EGV__NINE____FOUR____FOUR____ONE____TWO______FOUR____SIX______ONE__.
- malonyl-CoA + a very-long-chain 2,3,4-saturated fatty acyl CoA → a very-long-chain oxoacyl-CoA + CO2 + CoA in the cytosol. very-long-chain 3-ketoacyl-CoA synthase, encoded by gp_EGV__NINE____FIVE____ZERO____FOUR____EIGHT______FOUR____SIX______ONE__ or gp_EGW__ZERO____EIGHT____ONE____TWO____TWO______FOUR____SIX______ONE__ or gp_EGW__ZERO____FIVE____ZERO____SEVEN____THREE______FOUR____SIX______ONE__ or gp_EGW__ZERO____SEVEN____SIX____THREE____SEVEN______FOUR____SIX______ONE__ or gp_EGW__ONE____ZERO____FOUR____ONE____ZERO______FOUR____SIX______ONE__ or gp_EGV__NINE____TWO____ZERO____FIVE____THREE______FOUR____SIX______ONE__ or gp_EGV__NINE____EIGHT____TWO____FOUR____NINE______FOUR____SIX______ONE__.
- a very-long-chain oxoacyl-CoA + NADPH + H+ → a very-long-chain (3R)-3-hydroxyacyl-CoA + NADP+ in the cytosol. very-long-chain 3-oxoacyl-CoA reductase, encoded by gp_EGW__ONE____THREE____ONE____ONE____FOUR______FOUR____SIX______ONE__ or gp_EGV__NINE____FOUR____ONE____TWO____FIVE______FOUR____SIX______ONE__ or gp_EGW__ZERO____TWO____THREE____THREE____ZERO______FOUR____SIX______ONE__.

Genes: gp_EGW__ZERO____TWO____ZERO____FIVE____THREE______FOUR____SIX______ONE__, gp_EGV__NINE____SIX____FOUR____ONE____ZERO______FOUR____SIX______ONE__, gp_EGW__ONE____ZERO____NINE____SEVEN____FOUR______FOUR____SIX______ONE__, gp_EGV__NINE____FIVE____EIGHT____EIGHT____SEVEN______FOUR____SIX______ONE__, gp_EGV__NINE____FIVE____ZERO____FOUR____EIGHT______FOUR____SIX______ONE__, gp_EGW__ZERO____EIGHT____ONE____TWO____TWO______FOUR____SIX______ONE__, gp_EGW__ZERO____FIVE____ZERO____SEVEN____THREE______FOUR____SIX______ONE__, gp_EGW__ZERO____SEVEN____SIX____THREE____SEVEN______FOUR____SIX______ONE__, gp_EGW__ONE____ZERO____FOUR____ONE____ZERO______FOUR____SIX______ONE__, gp_EGV__NINE____TWO____ZERO____FIVE____THREE______FOUR____SIX______ONE__, gp_EGV__NINE____EIGHT____TWO____FOUR____NINE______FOUR____SIX______ONE__, gp_EGW__ONE____THREE____ONE____ONE____FOUR______FOUR____SIX______ONE__, gp_EGV__NINE____FOUR____ONE____TWO____FIVE______FOUR____SIX______ONE__, gp_EGW__ZERO____TWO____THREE____THREE____ZERO______FOUR____SIX______ONE__, gp_EGW__ZERO____THREE____TWO____NINE____SEVEN______FOUR____SIX______ONE__, gp_EGW__ZERO____ZERO____SIX____FIVE____EIGHT______FOUR____SIX______ONE__, gp_EGW__ZERO____SIX____EIGHT____ONE____ZERO______FOUR____SIX______ONE__, gp_EGV__NINE____FOUR____FOUR____ONE____TWO______FOUR____SIX______ONE__

Subsystem: very long chain fatty acid biosynthesis I